One subsystem of 565042.3 (emmamglass/ProbioticsAndWomensHealth), a genome-scale metabolic model of Bifidobacterium longum subsp. longum JCM 1217: 3 reactions and 2 genes.
The model file names no subsystems; reactions are grouped by the subsystem or pathway that their identifiers have in BiGG, VMH, KEGG or MetaCyc, so a group may be only a fragment of its pathway.
Gene identifiers with a prefix, such as fmo:C4N19_07540, appear to be sequence matches in KEGG and can belong to other species.

1. Inositol-1,3,4,5-Tetrakisphosphate 3-Phosphatase, EC 3.1.3.62
   Inositol 1,3,4,5-tetrakisphosphate + H2O <-> Ins(1,4,5)P3 + Phosphate  (cytosol)
   Genes: fmo:C4N19_07540

2. 1D-myo-Inositol 1-phosphate phosphohydrolase, EC 3.1.3.25
   Inositol 1-phosphate + H2O -> L-Inositol + Phosphate  (cytosol)
   Genes: blm:BLLJ_1467

3. 1D-myo-Inositol 4-phosphate phosphohydrolase, EC 3.1.3.25
   Inositol 4-phosphate + H2O -> Phosphate + L-Inositol  (cytosol)
   Genes: blm:BLLJ_1467

Subsystem: Inositol phosphate metabolism